A KEGG organism pathway
Organism: Mucilaginibacter sp. PAMC 26640 (Prokaryotes > Bacteria > Bacteroidota > Mucilaginibacter)
The steps and any description are KEGG's general ones. This genome's genes are matched to them by orthology.

Reactions
  D-Glucose 1-phosphate => dTDP-glucose. dTTP + D-Glucose 1-phosphate <=> Diphosphate + dTDP-glucose (R02328, EC 2.7.7.24). Catalysed by glucose-1-phosphate thymidylyltransferase: A0256_10090.
  dTDP-glucose => dTDP-4-oxo-6-deoxy-D-glucose. dTDP-glucose <=> dTDP-4-oxo-6-deoxy-D-glucose + H2O (R06513, EC 4.2.1.46). Catalysed by dTDP-glucose 4,6-dehydratase: A0256_02330, A0256_02340.

Compounds on the reference map, across all species
D-Glucose 1-phosphate; dTDP-glucose; dTDP-4-amino-4,6-dideoxy-D-glucose; Acarbose; dTDP-4-oxo-6-deoxy-D-glucose; Validamycin A; 2-epi-5-epi-Valiolone; 2-epi-5-epi-Valiolone 7-phosphate; 5-epi-Valiolone 7-phosphate; 5-epi-Valiolone; 2-Keto-5-epi-valiolone; Valienone; Valienone 7-phosphate; Salbostatin; Cetoniacytone A; Validoxylamine A; alpha-D-Sedoheptulopyranose 7-phosphate; Acarbose 7IV-phosphate; 5-epi-Valiolol 7-phosphate; 1-epi-Valienol 7-phosphate; 1,7-Diphospho-1-epi-valienol; NDP-1-epi-valienol 7-phosphate; dTDP-acarviose-7-phosphate; 1-epi-Valienol 1-phosphate; NDP-1-epi-valienol; Salbostatin 6'-phosphate; Validamine 7-phosphate; Validone 7-phosphate; Validoxylamine A 7'-phosphate; 2-Amino-5-epi-valiolone; 2-Aminovalienone; Cetoniacytone B; Validamycin B; Valienol 1-phosphate; GDP-valienol; Valienol 7-phosphate

Name of this pathway: Acarbose and validamycin biosynthesis - Mucilaginibacter sp. PAMC 26640
KEGG pathway mup00525
Class: Metabolism > Biosynthesis of other secondary metabolites

Related pathways
  Pentose phosphate pathway; Amino sugar and nucleotide sugar metabolism
